One subsystem of Path2Models BMID000000141757, a genome-scale metabolic model of Lactobacillus salivarius (strain UCC118): 40 reactions and 69 genes.
The model assigns no subsystems; reactions are grouped by the KEGG pathway of their KEGG reaction, so a group may be only a fragment of its pathway. Arrows are two-way because the pipeline did not curate directions.

- UDP-D-glucose(2-) ⇌ UDP-alpha-D-galactose in the intracellular. UDP-glucose 4-epimerase (EC 5.1.3.2), encoded by LSL_0382 or LSL_0965 or LSL_1507 or MetaCyc_GJDJ_406_MONOMER or MetaCyc_GJDJ_1045_MONOMER or MetaCyc_GJDJ_1606_MONOMER.
- alpha-D-galactose 1-phosphate(2-) + UDP-D-glucose(2-) ⇌ alpha-D-glucose 1-phosphate(2-) + UDP-alpha-D-galactose in the intracellular. UDP-glucose:alpha-D-galactose-1-phosphate uridylyltransferase (EC 2.7.7.12), encoded by LSL_0383 or MetaCyc_GJDJ_407_MONOMER.
- alpha-D-glucose 6-phosphate(2-) ⇌ alpha-D-glucose 1-phosphate(2-) in the intracellular. alpha-D-Glucose 1-phosphate 1,6-phosphomutase (EC 5.4.2.10, 5.4.2.2, 5.4.2.5, 5.4.2.6, 5.4.2.8), encoded by LSL_1176 or MetaCyc_GJDJ_1257_MONOMER.
- H(+) + diphosphate(3-) + UDP-D-glucose(2-) ⇌ H(+) + UTP (3-) + alpha-D-glucose 1-phosphate(2-) in the intracellular. UTP:alpha-D-glucose-1-phosphate uridylyltransferase (EC 2.7.7.9), encoded by LSL_1268 or MetaCyc_GJDJ_1355_MONOMER.
- H(+) + ATP + alpha-D-glucose 1-phosphate(2-) ⇌ diphosphate(3-) + ADP-D-glucose in the intracellular. ATP:alpha-D-glucose-1-phosphate adenylyltransferase (EC 2.7.7.27), encoded by LSL_1292 or LSL_1293 or MetaCyc_GJDJ_1380_MONOMER or MetaCyc_GJDJ_1381_MONOMER.
- H(+) + diphosphate(3-) + UDP-N-acetyl-alpha-D-glucosamine(2-) ⇌ H(+) + UTP (3-) + N-acetyl-alpha-D-glucosamine 1-phosphate(2-) in the intracellular. UTP:N-acetyl-alpha-D-glucosamine-1-phosphate uridylyltransferase (EC 2.7.7.23), encoded by LSL_0317 or MetaCyc_GJDJ_342_MONOMER.
- H(+) + CoA + N-acetyl-alpha-D-glucosamine 1-phosphate(2-) ⇌ acetyl-CoA(4-) + alpha-D-glucosamine 1-phosphate(1-) in the intracellular. Acetyl-CoA:D-glucosamine-1-phosphate N-acetyltransferase (EC 2.3.1.157), encoded by LSL_0317 or MetaCyc_GJDJ_342_MONOMER.
- H(+) + CoA + N-acetyl-D-glucosamine 6-phosphate ⇌ acetyl-CoA(4-) + 2-ammonio-2-deoxy-D-glucopyranose 6-phosphate(1-) in the intracellular. acetyl-CoA:D-glucosamine-6-phosphate N-acetyltransferase (EC 2.3.1.4), encoded by LSL_1466.
- H(+) + CoA + UDP-2,4-diacetamido-2,4,6-trideoxy-beta-L-altrose ⇌ acetyl-CoA(4-) + UDP-4-amino-4,6-dideoxy-N-acetyl-beta-L-altrosamine in the intracellular. acetyl-CoA:UDP-4-amino-4,6-dideoxy-N-acetyl-beta-L-altrosamine 4-N-acetyltransferase (EC 2.3.1.202), no gene assigned.
- 2-oxoglutarate + UDP-4-amino-4,6-dideoxy-N-acetyl-beta-L-altrosamine ⇌ UDP-2-acetamido-2,6-dideoxy-beta-L-arabino-hex-4-ulose + L-glutamate in the intracellular. UDP-4-amino-4,6-dideoxy-N-acetyl-beta-L-altrosamine:2-oxoglutarate aminotransferase (EC 2.6.1.92), encoded by MetaCyc_GJDJ_1072_MONOMER.
- UDP-N-acetyl-alpha-D-glucosamine(2-) ⇌ UDP-2-acetamido-2,6-dideoxy-beta-L-arabino-hex-4-ulose + H2O in the intracellular. UDP-N-acetylglucosamine hydro-lyase (inverting; UDP-2-acetamido-2,6-dideoxy-beta-L-arabino-hexos-4-ulose-forming) (EC 4.2.1.115), encoded by MetaCyc_GJDJ_1073_MONOMER.
- L-glutamine zwitterion + beta-D-fructofuranose 6-phosphate(2-) ⇌ 2-ammonio-2-deoxy-D-glucopyranose 6-phosphate(1-) + L-glutamate in the intracellular. L-glutamine:D-fructose-6-phosphate isomerase (deaminating) (EC 2.6.1.16), encoded by LSL_1627 or LSL_0203 or LSL_1465 or MetaCyc_GJDJ_1730_MONOMER.
- H2O + 2-ammonio-2-deoxy-D-glucopyranose 6-phosphate(1-) ⇌ NH4(+) + beta-D-fructofuranose 6-phosphate(2-) in the intracellular. D-glucosamine-6-phosphate aminohydrolase (ketol isomerizing) (EC 3.5.99.6), encoded by LSL_1465 or LSL_0203 or LSL_1627 or MetaCyc_GJDJ_1564_MONOMER.
- beta-D-fructofuranose 6-phosphate(2-) ⇌ alpha-D-glucose 6-phosphate(2-) in the intracellular. alpha-D-Glucose 6-phosphate ketol-isomerase (EC 5.3.1.9), encoded by LSL_0464 or MetaCyc_GJDJ_530_MONOMER.
- H(+) + alpha-D-glucose 6-phosphate(2-) + ADP ⇌ ATP + alpha-D-glucose in the intracellular. ATP:alpha-D-glucose 6-phosphotransferase (EC 2.7.1.1, 2.7.1.2), encoded by LSL_0552 or LSL_1937.
- an oligophosphate + alpha-D-glucose ⇌ an oligophosphate + alpha-D-glucose 6-phosphate(2-) in the intracellular. Polyphosphate:D-glucose 6-phosphotransferase (EC 2.7.1.63), encoded by LSL_0552 or LSL_1937.
- H(+) + ADP + beta-D-fructofuranose 6-phosphate(2-) ⇌ beta-D-fructofuranose + ATP in the intracellular. ATP:D-fructose 6-phosphotransferase (EC 2.7.1.1, 2.7.1.4), encoded by LSL_1461.
- beta-D-fructofuranose 6-phosphate(2-) ⇌ D-mannopyranose 6-phosphate(2-) in the intracellular. D-mannose-6-phosphate aldose-ketose-isomerase (EC 5.3.1.8), encoded by LSL_1613 or MetaCyc_GJDJ_1716_MONOMER.
- 2 H(+) + D-mannopyranose 6-phosphate(2-) + Protein histidine ⇌ D-mannopyranose + Protein N(pi)-phospho-L-histidine in the intracellular. Protein-N(pai)-phosphohistidine:sugar N(pai)-phosphotransferase (EC 2.7.1.69), encoded by LSL_0086 or LSL_0087 or LSL_0088 or LSL_0654 or LSL_0655 or LSL_0656 or LSL_1713 or LSL_1714 or LSL_1715 or LSL_1716 or LSL_1949 or LSL_1950 or LSL_1951 or LSL_1952.
- H(+) + D-mannopyranose 6-phosphate(2-) + ADP ⇌ D-mannopyranose + ATP in the intracellular. ATP:D-mannose 6-phosphotransferase (EC 2.7.1.1, 2.7.1.7), encoded by LSL_0086 or LSL_0087 or LSL_0088 or LSL_0654 or LSL_0655 or LSL_0656 or LSL_1713 or LSL_1714 or LSL_1715 or LSL_1716 or LSL_1949 or LSL_1950 or LSL_1951 or LSL_1952.
- alpha-D-mannose 1-phosphate(2-) ⇌ D-mannopyranose 6-phosphate(2-) in the intracellular. D-mannose 6-phosphate 1,6-phosphomutase (EC 5.4.2.8), encoded by MetaCyc_GJDJ_1224_MONOMER.
- H2O + N-acetyl-D-glucosamine 6-phosphate ⇌ acetate + 2-ammonio-2-deoxy-D-glucopyranose 6-phosphate(1-) in the intracellular. N-Acetyl-D-glucosamine-6-phosphate amidohydrolase (EC 3.5.1.25), encoded by LSL_1466 or MetaCyc_GJDJ_1565_MONOMER.
- alpha-D-glucosamine 1-phosphate(1-) ⇌ 2-ammonio-2-deoxy-D-glucopyranose 6-phosphate(1-) in the intracellular. D-Glucosamine 1-phosphate 1,6-phosphomutase (EC 5.4.2.10, 5.4.2.2), encoded by LSL_1144 or MetaCyc_GJDJ_1224_MONOMER.
- H(+) + diphosphate(3-) + UDP-alpha-D-galactose ⇌ H(+) + UTP (3-) + alpha-D-galactose 1-phosphate(2-) in the intracellular. UTP:alpha-D-galactose-1-phosphate uridylyltransferase (EC 2.7.7.10), encoded by LSL_0383.
- H(+) + alpha-D-galactose 1-phosphate(2-) + ADP ⇌ ATP + D-galactopyranose in the intracellular. ATP:D-galactose 1-phosphotransferase (EC 2.7.1.6), encoded by LSL_0381.
- H(+) + diphosphate(3-) + CMP-pseudaminate ⇌ pseudaminate + CTP(3-) in the intracellular. CTP:pseudaminate cytidylyltransferase (EC 2.7.7.81, 2.7.7.-), no gene assigned.
- H2O + 2,4-diacetamido-2,4,6-trideoxy-beta-L-altrose + phosphoenolpyruvate ⇌ pseudaminate + phosphate in the intracellular. phosphoenolpyruvate:2,4-bis(acetylamino)-2,4,6-trideoxy-beta-L-altropyranose transferase (phosphate-hydrolysing, 2,7-acetylamino-transfering, 2-carboxy-2-oxoethyl-forming) (EC 2.5.1.97), no gene assigned.
- H(+) + GTP + alpha-D-mannose 1-phosphate(2-) ⇌ diphosphate(3-) + GDP-alpha-D-mannose in the intracellular. GTP:alpha-D-mannose-1-phosphate guanylyltransferase (EC 2.7.7.13), no gene assigned.
- UDP-alpha-D-galacturonate ⇌ UDP-alpha-D-glucuronate(3-) in the intracellular. UDP-glucuronate 4-epimerase (EC 5.1.3.6), encoded by LSL_0980 or MetaCyc_GJDJ_1058_MONOMER.
- H2O + UDP-D-glucose(2-) + 2 NAD(+) ⇌ 3 H(+) + 2 NADH(2-) + UDP-alpha-D-glucuronate(3-) in the intracellular. UDP-glucose:NAD+ 6-oxidoreductase (EC 1.1.1.22), encoded by LSL_0979 or MetaCyc_GJDJ_1057_MONOMER.
- H(+) + NADH(2-) + UDP-N-acetyl-3-O-(1-carboxylatovinyl)-alpha-D-glucosamine ⇌ UDP-N-acetyl-alpha-D-muramate + NAD(+) in the intracellular. UDP-N-acetylmuramate:NADP+ oxidoreductase (EC 1.1.1.158), encoded by LSL_1148.
- H(+) + UDP-N-acetyl-3-O-(1-carboxylatovinyl)-alpha-D-glucosamine + NADPH ⇌ NADP(+) + UDP-N-acetyl-alpha-D-muramate in the intracellular. UDP-N-acetylmuramate:NADP+ oxidoreductase (EC 1.1.1.158), encoded by LSL_1148 or MetaCyc_GJDJ_1228_MONOMER.
- H2O + UDP-N-acetyl-alpha-D-glucosamine(2-) ⇌ H(+) + UDP + N-acetyl-alpha-D-mannosamine in the intracellular. UDP-N-acetyl-D-glucosamine 2-epimerase (EC 3.2.1.-, 3.2.1.183, 5.1.3.14), encoded by LSL_1276.
- pyruvate + N-acetyl-alpha-D-mannosamine ⇌ N-acetylneuraminate in the intracellular. D-Mannitol:NAD+ 2-oxidoreductase (EC 4.1.3.3), encoded by LSL_1938.
- H(+) + N-acetyl-D-mannosamine-6-phosphate + ADP ⇌ ATP + N-acetyl-alpha-D-mannosamine in the intracellular. ATP:N-acyl-D-mannosamine 6-phosphotransferase (EC 2.7.1.59, 2.7.1.60), encoded by MetaCyc_GJDJ_2085_MONOMER.
- UDP-N-acetyl-alpha-D-glucosamine(2-) ⇌ UDP-N-acetyl-alpha-D-mannosamine in the intracellular. UDP-N-acetyl-D-glucosamine 2-epimerase (EC 5.1.3.14), encoded by LSL_1276 or MetaCyc_GJDJ_1363_MONOMER.
- UDP-N-acetyl-alpha-D-glucosamine(2-) + phosphoenolpyruvate ⇌ UDP-N-acetyl-3-O-(1-carboxylatovinyl)-alpha-D-glucosamine + phosphate in the intracellular. Phosphoenolpyruvate:UDP-N-acetyl-D-glucosamine 1-carboxyvinyl-transferase (EC 2.5.1.7), encoded by LSL_0345 or LSL_0603 or MetaCyc_GJDJ_370_MONOMER or MetaCyc_GJDJ_673_MONOMER.
- N-acetyl-D-glucosamine 6-phosphate ⇌ N-acetyl-D-mannosamine-6-phosphate in the intracellular. N-Acetyl-D-glucosamine 6-phosphate 2-epimerase (EC 5.1.3.9), encoded by LSL_1939 or MetaCyc_GJDJ_2087_MONOMER.
- N,N'-diacetylchitobiose + H2O ⇌ 2 N-acetyl-D-glucosamine in the intracellular. chitobiose N-acetylglucosaminohydrolase (EC 3.2.1.52), encoded by LSL_1568 or MetaCyc_GJDJ_1672_MONOMER.
- H2O + UDP-2,4-diacetamido-2,4,6-trideoxy-beta-L-altrose ⇌ H(+) + UDP + 2,4-diacetamido-2,4,6-trideoxy-beta-L-altrose in the intracellular. UDP-2,4-bis(acetamido)-2,4,6-trideoxy-beta-L-altropyranose hydrolase (EC 3.6.1.57), no gene assigned.

Subsystem: Amino sugar and nucleotide sugar metabolism